Murein Recycling in an organism or community that the file does not name
Subsystem of bin91.mdl (vicru93/Community-scale-metabolic-modelling-in-AD), a genome-scale metabolic model of an organism or community that the file does not name. It holds 6 reactions and 8 genes.
The model file names no subsystems; reactions are grouped by the subsystem or pathway that their identifiers have in BiGG, VMH, KEGG or MetaCyc, so a group may be only a fragment of its pathway.

1. murein D,D-endopeptidase (murein4px4p) (periplasm)
   H2O + two disacharide linked murein units, tetrapeptide corsslinked tetrapeptide (A2pm->D-ala) (middle of chain) ⇌ two linked disacharide tetrapeptide murein units (uncrosslinked, middle of chain)  (cytosol)
   Genes: bin91.fa_assembly.RAST.CDS.1506 and bin91.fa_assembly.RAST.CDS.185 and bin91.fa_assembly.RAST.CDS.1506_mRNA and bin91.fa_assembly.RAST.CDS.185_mRNA

2. N-Acetyl-D-glucosamine(anhydrous)N-Acetylmuramyl-tripeptide amidase
   H2O + N-Acetyl-D-glucosamine(anhydrous)N-Acetylmuramyl-tripeptide ⇌ L-alanine-D-glutamate-meso-2,6-diaminoheptanedioate + N-Acetyl-D-glucosamine(anhydrous)N-Acetylmuramic acid  (cytosol)
   Genes: bin91.fa_assembly.RAST.CDS.762 and bin91.fa_assembly.RAST.CDS.1873_mRNA and bin91.fa_assembly.RAST.CDS.1873 and bin91.fa_assembly.RAST.CDS.762_mRNA

3. anhydrous-N-Acetylmuramyl-tripeptide amidase
   H2O + 1,6-anhydrous-N-Acetylmuramyl-tripeptide ⇌ L-alanine-D-glutamate-meso-2,6-diaminoheptanedioate + 1,6-anhydrous-N-Acetylmuramate  (cytosol)
   Genes: bin91.fa_assembly.RAST.CDS.762 and bin91.fa_assembly.RAST.CDS.1873_mRNA and bin91.fa_assembly.RAST.CDS.1873 and bin91.fa_assembly.RAST.CDS.762_mRNA

4. anhydrous-N-Acetylmuramyl-tetrapeptide amidase
   H2O + 1,6-anhydrous-N-Acetylmuramyl-tetrapeptide ⇌ L-alanine-D-glutamate-meso-2,6-diaminoheptanedioate-D-alanine + 1,6-anhydrous-N-Acetylmuramate  (cytosol)
   Genes: bin91.fa_assembly.RAST.CDS.762 and bin91.fa_assembly.RAST.CDS.1873_mRNA and bin91.fa_assembly.RAST.CDS.1873 and bin91.fa_assembly.RAST.CDS.762_mRNA

5. N-Acetyl-D-glucosamine(anhydrous)N-Acetylmuramyl-tetrapeptide amidase
   H2O + N-Acetyl-D-glucosamine(anhydrous)N-Acetylmuramyl-tetrapeptide ⇌ L-alanine-D-glutamate-meso-2,6-diaminoheptanedioate-D-alanine + N-Acetyl-D-glucosamine(anhydrous)N-Acetylmuramic acid  (cytosol)
   Genes: bin91.fa_assembly.RAST.CDS.762 and bin91.fa_assembly.RAST.CDS.1873_mRNA and bin91.fa_assembly.RAST.CDS.1873 and bin91.fa_assembly.RAST.CDS.762_mRNA

6. murein D,D-endopeptidase (murein4px4px4p) (periplasm)
   H2O + three disacharide linked murein units (tetrapeptide crosslinked tetrapeptide (A2pm->D-ala) & tetrapeptide corsslinked tetrapeptide (A2pm->D-ala)) (middle of chain) ⇌ three disacharide linked murein units (tetrapeptide crosslinked tetrapeptide (A2pm->D-ala), one uncrosslinked tetrapaptide) (middle of chain)  (cytosol)
   Genes: bin91.fa_assembly.RAST.CDS.1506 and bin91.fa_assembly.RAST.CDS.185 and bin91.fa_assembly.RAST.CDS.1506_mRNA and bin91.fa_assembly.RAST.CDS.185_mRNA